Metabolic pathways - Sphingomonas lacunae (part 7 of 7)
KEGG pathway slan01100
Organism: Sphingomonas lacunae (Prokaryotes > Bacteria > Alphaproteobacteria > Sphingomonas)
Projected from a reference pathway through KEGG orthologs, so not all of it need apply to this organism.

[Further reactions]
L-Normetanephrine <=> 3-Methoxy-4-hydroxyphenylglycolaldehyde. L-Normetanephrine + H2O + Oxygen <=> 3-Methoxy-4-hydroxyphenylglycolaldehyde + Ammonia + Hydrogen peroxide (R04893, EC 1.4.3.4). Catalysed by monoamine oxidase: GV829_08260.
N-Methylhydantoin <=> N-Carbamoylsarcosine. ATP + N-Methylhydantoin + 2 H2O <=> ADP + Orthophosphate + N-Carbamoylsarcosine (R03187, EC 3.5.2.14). Catalysed by N-methylhydantoinase A: GV829_00165; N-methylhydantoinase B: GV829_00170.
L-Glutamate 5-semialdehyde <=> L-Glutamate. L-Glutamate 5-semialdehyde + NAD+ + H2O <=> L-Glutamate + NADH + H+ (R00245, EC 1.2.1.88). Catalysed by RHH-type transcriptional regulator, proline utilization regulon repressor / proline dehydrogenase / delta 1-pyrroline-5-carboxylate dehydrogenase: putA.
3'-Phosphoadenylyl sulfate <=> Adenylyl sulfate. 3'-Phosphoadenylyl sulfate + H2O <=> Adenylyl sulfate + Orthophosphate (R00508, EC 3.1.3.7). Catalysed by 3'(2'), 5'-bisphosphate nucleotidase: GV829_09105.
Raffinose <=> Sucrose. Raffinose + H2O <=> D-Galactose + Sucrose (R01103, EC 3.2.1.22). Catalysed by alpha-galactosidase: GV829_10805.
Melibiose <=> D-Glucose. Melibiose + H2O <=> D-Galactose + D-Glucose (R01101, EC 3.2.1.22). Catalysed by alpha-galactosidase: GV829_10805.
D-Gal alpha 1->6D-Gal alpha 1->6D-Glucose <=> D-Galactose. D-Gal alpha 1->6D-Gal alpha 1->6D-Glucose + H2O <=> D-Galactose + Melibiose (R05549, EC 3.2.1.22). Catalysed by alpha-galactosidase: GV829_10805.
Raffinose <=> Stachyose. Stachyose + H2O <=> Raffinose + D-Galactose (R03634, EC 3.2.1.22). Catalysed by alpha-galactosidase: GV829_10805.
sn-Glycerol 3-phosphate <=> Glycerone phosphate. sn-Glycerol 3-phosphate + NAD+ <=> Glycerone phosphate + NADH + H+ (R00842, EC 1.1.1.94). Catalysed by glycerol-3-phosphate dehydrogenase (NAD(P)+): GV829_04005.
sn-Glycerol 3-phosphate <=> Glycerone phosphate. sn-Glycerol 3-phosphate + NADP+ <=> Glycerone phosphate + NADPH + H+ (R00844, EC 1.1.1.94). Catalysed by glycerol-3-phosphate dehydrogenase (NAD(P)+): GV829_04005.
sn-Glycerol 3-phosphate <=> Glycerol. ATP + Glycerol <=> ADP + sn-Glycerol 3-phosphate (R00847, EC 2.7.1.30). Catalysed by glycerol kinase: GV829_00960.
sn-Glycerol 3-phosphate <=> Glycerone phosphate. sn-Glycerol 3-phosphate + FAD <=> Glycerone phosphate + FADH2 (R00848, EC 1.1.5.3). Catalysed by glycerol-3-phosphate dehydrogenase: glpD (GV829_00965).
sn-Glycerol 3-phosphate <=> 1-Acyl-sn-glycerol 3-phosphate. Acyl phosphate + sn-Glycerol 3-phosphate <=> 1-Acyl-sn-glycerol 3-phosphate + Orthophosphate (R12241, EC 2.3.1.275). Catalysed by acyl phosphate:glycerol-3-phosphate acyltransferase: plsY (GV829_12055).
Lactosylceramide <=> Globotriaosylceramide. H2O + Globotriaosylceramide <=> D-Galactose + Lactosylceramide (R05961, EC 3.2.1.22). Catalysed by alpha-galactosidase: GV829_10805.
CDP-diacylglycerol <=> Phosphatidylglycerophosphate. CDP-diacylglycerol + sn-Glycerol 3-phosphate <=> CMP + Phosphatidylglycerophosphate (R01801, EC 2.7.8.5). Catalysed by CDP-diacylglycerol---glycerol-3-phosphate 3-phosphatidyltransferase: pgsA (GV829_08505).
CDP-diacylglycerol + Phosphatidylglycerol <=> Cardiolipin. Phosphatidylglycerol + CDP-diacylglycerol <=> Cardiolipin + CMP (R02030, EC 2.7.8.41). Catalysed by cardiolipin synthase (CMP-forming): pgsA.
Cardiolipin <=> Phosphatidylglycerol. 2 Phosphatidylglycerol <=> Cardiolipin + Glycerol (R07390, EC 2.7.8.-). Catalysed by cardiolipin synthase A/B: GV829_00940.
D-Glucose 6-phosphate <=> D-Glucose. ATP + D-Glucose <=> ADP + D-Glucose 6-phosphate (R00299, EC 2.7.1.2). Catalysed by glucokinase: glk.
D-Glucose 6-phosphate <=> D-Fructose 6-phosphate (R00771, EC 5.3.1.9). Catalysed by glucose-6-phosphate isomerase: pgi.
Glutathione <=> Cys-Gly. Glutathione + H2O <=> Cys-Gly + L-Glutamate (R00494, EC 3.4.19.13). Catalysed by gamma-glutamyltranspeptidase / glutathione hydrolase: ggt (GV829_02520), ggt (GV829_09095), ggt (GV829_09100).
Cys-Gly <=> Glycine + L-Cysteine. Cys-Gly + H2O <=> L-Cysteine + Glycine (R00899, EC 3.4.11.1, 3.4.11.2). Catalysed by leucyl aminopeptidase: GV829_00730, GV829_07725, GV829_09580; aminopeptidase N: pepN (GV829_02700).
Glutathione <=> (5-L-Glutamyl)-L-amino acid. Glutathione + L-Amino acid <=> Cys-Gly + (5-L-Glutamyl)-L-amino acid (R01262, EC 2.3.2.2). Catalysed by gamma-glutamyltranspeptidase / glutathione hydrolase: ggt.
Glutathione <=> R-S-Glutathione. RX + Glutathione <=> Halide + R-S-Glutathione (R03522, EC 2.5.1.18). Catalysed by glutathione S-transferase: GV829_00880, GV829_03430, GV829_05685, GV829_11265, GV829_14070.
R-S-Glutathione <=> R-S-Cysteinylglycine. R-S-Glutathione + H2O <=> R-S-Cysteinylglycine + L-Glutamate (R03916, EC 2.3.2.2). Catalysed by gamma-glutamyltranspeptidase / glutathione hydrolase: ggt.
R-S-Cysteinylglycine <=> S-Substituted L-cysteine. R-S-Cysteinylglycine + H2O <=> S-Substituted L-cysteine + Glycine (R04951, EC 3.4.11.1, 3.4.11.2). Catalysed by leucyl aminopeptidase: GV829_00730, GV829_07725, GV829_09580; aminopeptidase N: pepN.
Glutathione disulfide <=> Glutathione. 2 Glutathione + NADP+ <=> Glutathione disulfide + NADPH + H+ (R00115, EC 1.8.1.7). Catalysed by glutathione reductase (NADPH): gor (GV829_12095).
Glutathione disulfide <=> Glutathione. Hydrogen peroxide + 2 Glutathione <=> Glutathione disulfide + 2 H2O (R00274, EC 1.11.1.9). Catalysed by glutathione peroxidase: GV829_05690, GV829_10590.
Glutathione disulfide <=> Glutathione. 2 Glutathione + ROOH <=> Glutathione disulfide + H2O + ROH (R12578, EC 1.11.1.27). Catalysed by glutaredoxin/glutathione-dependent peroxiredoxin: GV829_11640.
Nitroalkane <=> Nitrite. Ethylnitronate + Oxygen + Reduced FMN <=> Acetaldehyde + Nitrite + FMN + H2O (R00025, EC 1.13.12.16). Catalysed by nitronate monooxygenase: GV829_02300, GV829_10610, GV829_12745.
4-Hydroxy-2-oxoglutarate <=> Glyoxylate. 4-Hydroxy-2-oxoglutarate <=> Pyruvate + Glyoxylate (R00470, EC 4.1.3.42). Catalysed by 2-dehydro-3-deoxyphosphogluconate aldolase / (4S)-4-hydroxy-2-oxoglutarate aldolase: eda.
L-Asparagine <=> L-Aspartate. L-Asparagine + H2O <=> L-Aspartate + Ammonia (R00485, EC 3.5.1.1). Catalysed by L-asparaginase: GV829_07340.
L-Asparagine <=> L-Aspartate. ATP + L-Aspartate + L-Glutamine + H2O <=> AMP + Diphosphate + L-Asparagine + L-Glutamate (R00578, EC 6.3.5.4). Catalysed by asparagine synthase (glutamine-hydrolysing): GV829_09430.
ITP <=> IMP. ITP + H2O <=> IMP + Diphosphate (R00720, EC 3.6.1.66). Catalysed by XTP/dITP diphosphohydrolase: rdgB; nucleoside triphosphate diphosphatase: mazG.
ITP <=> IDP. ATP + IDP <=> ADP + ITP (R00722, EC 2.7.4.6). Catalysed by nucleoside-diphosphate kinase: ndk.
Ethanol <=> Acetaldehyde. Ethanol + NADP+ <=> Acetaldehyde + NADPH + H+ (R00746, EC 1.1.1.2). Catalysed by alcohol dehydrogenase (NADP+): GV829_02215.
Ethanol <=> Acetaldehyde. Ethanol + NAD+ <=> Acetaldehyde + NADH + H+ (R00754, EC 1.1.1.1). Catalysed by S-(hydroxymethyl)glutathione dehydrogenase / alcohol dehydrogenase: GV829_03760, GV829_12500.
ADP-ribose <=> D-Ribose 5-phosphate. ADP-ribose + H2O <=> AMP + D-Ribose 5-phosphate (R01054, EC 3.6.1.13, 3.6.1.-). Catalysed by ADP-ribose diphosphatase: GV829_09935.
Butanal <=> Butanoyl-CoA. Butanal + CoA + NAD+ <=> Butanoyl-CoA + NADH + H+ (R01172, EC 1.2.1.10). Catalysed by acetaldehyde dehydrogenase: GV829_01850.
Acyl-[acyl-carrier protein] <=> trans-2,3-Dehydroacyl-[acyl-carrier protein]. Acyl-[acyl-carrier protein] + NADP+ <=> trans-2,3-Dehydroacyl-[acyl-carrier protein] + NADPH + H+ (R01404, EC 1.3.1.10). Catalysed by enoyl-[acyl-carrier protein] reductase I: GV829_02620.
1,4-beta-D-Xylan <=> D-Xylose. D-Xylose + 1,4-beta-D-Xylan <=> 1,4-beta-D-Xylan + H2O (R01433, EC 3.2.1.37). Catalysed by xylan 1,4-beta-xylosidase: GV829_00195.
Cob(I)alamin <=> Cobamide coenzyme. ATP + Cob(I)alamin <=> Triphosphate + Cobamide coenzyme (R01492, EC 2.5.1.17). Catalysed by cob(I)alamin adenosyltransferase: GV829_06455.
Deoxycytidine <=> dCMP. dCMP + H2O <=> Deoxycytidine + Orthophosphate (R01664, EC 3.1.3.5). Catalysed by 5'/3'-nucleotidase: surE, GV829_09065.
Pyridoxal <=> Pyridoxamine. Pyridoxamine + H2O + Oxygen <=> Pyridoxal + Ammonia + Hydrogen peroxide (R01710, EC 1.4.3.5). Catalysed by pyridoxamine 5'-phosphate oxidase: pdxH, GV829_12290.
Pyridoxal <=> Pyridoxine. Pyridoxine + Oxygen <=> Pyridoxal + Hydrogen peroxide (R01711, EC 1.4.3.5). Catalysed by pyridoxamine 5'-phosphate oxidase: pdxH, GV829_12290.
(R)-S-Lactoylglutathione <=> (R)-Lactate. (R)-S-Lactoylglutathione + H2O <=> Glutathione + (R)-Lactate (R01736, EC 3.1.2.6). Catalysed by hydroxyacylglutathione hydrolase: gloB (GV829_02510), GV829_07640.
O-Acetyl-L-homoserine <=> L-Homoserine. Acetyl-CoA + L-Homoserine <=> CoA + O-Acetyl-L-homoserine (R01776, EC 2.3.1.31). Catalysed by homoserine O-acetyltransferase/O-succinyltransferase: GV829_04750.
Imidazole-4-acetaldehyde <=> Imidazole-4-acetate. Imidazole-4-acetaldehyde + NAD+ + H2O <=> Imidazole-4-acetate + NADH + H+ (R04065, EC 1.2.1.3). Catalysed by aldehyde dehydrogenase (NAD+): GV829_02460, GV829_04740.
N-Methylhistamine <=> Methylimidazole acetaldehyde. N-Methylhistamine + H2O + Oxygen <=> Methylimidazole acetaldehyde + Ammonia + Hydrogen peroxide (R04674, EC 1.4.3.4). Catalysed by monoamine oxidase: GV829_08260.
Nicotinamide-beta-riboside <=> Nicotinamide D-ribonucleotide. Nicotinamide D-ribonucleotide + H2O <=> Nicotinamide-beta-riboside + Orthophosphate (R02323, EC 3.1.3.5). Catalysed by 5'/3'-nucleotidase: surE, GV829_09065.
Nicotinamide D-ribonucleotide <=> NAD+. NAD+ + H2O <=> AMP + Nicotinamide D-ribonucleotide (R00103, EC 3.6.1.22, 3.6.1.9). Catalysed by NAD+ diphosphatase: nudC; nucleoside triphosphate diphosphatase: mazG.
Nicotinamide D-ribonucleotide <=> NAD+. ATP + Nicotinamide D-ribonucleotide <=> Diphosphate + NAD+ (R00137, EC 2.7.7.18). Catalysed by nicotinate-nucleotide adenylyltransferase: GV829_07135.
Nicotinamide D-ribonucleotide <=> Nicotinate D-ribonucleotide. Nicotinamide D-ribonucleotide + H2O <=> Nicotinate D-ribonucleotide + Ammonia (R02322, EC 3.5.1.42). Catalysed by nicotinamide-nucleotide amidase: GV829_12310.
Deoxycytidine <=> Deoxyuridine. Deoxycytidine + H2O <=> Deoxyuridine + Ammonia (R02485, EC 3.5.4.5). Catalysed by cytidine deaminase: GV829_13005.
Deoxyuridine <=> dUMP. ATP + Deoxyuridine <=> ADP + dUMP (R02099, EC 2.7.1.21). Catalysed by thymidine kinase: GV829_04365.
Deoxyuridine <=> dUMP. dUMP + H2O <=> Deoxyuridine + Orthophosphate (R02102, EC 3.1.3.5). Catalysed by 5'/3'-nucleotidase: surE, GV829_09065.
(R)-S-Lactoylglutathione <=> Methylglyoxal. (R)-S-Lactoylglutathione <=> Glutathione + Methylglyoxal (R02530, EC 4.4.1.5). Catalysed by lactoylglutathione lyase: GV829_02505.
beta-D-Fructose 6-phosphate <=> alpha-D-Glucose 6-phosphate. alpha-D-Glucose 6-phosphate <=> beta-D-Fructose 6-phosphate (R02740, EC 5.3.1.9). Catalysed by glucose-6-phosphate isomerase: pgi.
3-Oxoacyl-[acyl-carrier protein] <=> (3R)-3-Hydroxyacyl-[acyl-carrier protein]. (3R)-3-Hydroxyacyl-[acyl-carrier protein] + NADP+ <=> 3-Oxoacyl-[acyl-carrier protein] + NADPH + H+ (R02767, EC 1.1.1.100). Catalysed by 3-oxoacyl-[acyl-carrier protein] reductase: GV829_01705, GV829_01945, GV829_02175, GV829_02180, GV829_02190, GV829_11615, fabG, GV829_13930.
(3R)-3-Hydroxyacyl-[acyl-carrier protein] <=> trans-2,3-Dehydroacyl-[acyl-carrier protein]. (3R)-3-Hydroxyacyl-[acyl-carrier protein] <=> trans-2,3-Dehydroacyl-[acyl-carrier protein] + H2O (R10208, EC 4.2.1.59). Catalysed by 3-hydroxyacyl-[acyl-carrier-protein] dehydratase: fabZ.
UDP-N-acetylmuramoyl-L-alanine <=> UDP-N-acetylmuramoyl-L-alanyl-D-glutamate. ATP + UDP-N-acetylmuramoyl-L-alanine + D-Glutamate <=> ADP + Orthophosphate + UDP-N-acetylmuramoyl-L-alanyl-D-glutamate (R02783, EC 6.3.2.9). Catalysed by UDP-N-acetylmuramoylalanine--D-glutamate ligase: murD (GV829_13375).
UDP-N-acetylmuramoyl-L-alanyl-gamma-D-glutamyl-L-lysine <=> UDPMurNAc(oyl-L-Ala-D-gamma-Glu-L-Lys-D-Ala-D-Ala). ATP + UDP-N-acetylmuramoyl-L-alanyl-gamma-D-glutamyl-L-lysine + D-Alanyl-D-alanine <=> ADP + Orthophosphate + UDPMurNAc(oyl-L-Ala-D-gamma-Glu-L-Lys-D-Ala-D-Ala) (R04573, EC 6.3.2.10). Catalysed by UDP-N-acetylmuramoyl-tripeptide--D-alanyl-D-alanine ligase: GV829_13385.
UDPMurNAc(oyl-L-Ala-D-gamma-Glu-L-Lys-D-Ala-D-Ala) <=> MurAc(oyl-L-Ala-D-gamma-Glu-L-Lys-D-Ala-D-Ala)-diphospho-undecaprenol. UDPMurNAc(oyl-L-Ala-D-gamma-Glu-L-Lys-D-Ala-D-Ala) + di-trans,poly-cis-Undecaprenyl phosphate <=> UMP + MurAc(oyl-L-Ala-D-gamma-Glu-L-Lys-D-Ala-D-Ala)-diphospho-undecaprenol (R05629, EC 2.7.8.13). Catalysed by phospho-N-acetylmuramoyl-pentapeptide-transferase: GV829_13380.
MurAc(oyl-L-Ala-D-gamma-Glu-L-Lys-D-Ala-D-Ala)-diphospho-undecaprenol <=> Undecaprenyl-diphospho-N-acetylmuramoyl-(N-acetylglucosamine)-L-alanyl-gamma-D-glutamyl-L-lysyl-D-alanyl-D-alanine. MurAc(oyl-L-Ala-D-gamma-Glu-L-Lys-D-Ala-D-Ala)-diphospho-undecaprenol + UDP-N-acetyl-alpha-D-glucosamine <=> Undecaprenyl-diphospho-N-acetylmuramoyl-(N-acetylglucosamine)-L-alanyl-gamma-D-glutamyl-L-lysyl-D-alanyl-D-alanine + UDP (R05662, EC 2.4.1.227). Catalysed by UDP-N-acetylglucosamine--N-acetylmuramyl-(pentapeptide) pyrophosphoryl-undecaprenol N-acetylglucosamine transferase: murG.
XTP <=> Xanthosine 5'-phosphate. XTP + H2O <=> Xanthosine 5'-phosphate + Diphosphate (R02720, EC 3.6.1.66). Catalysed by XTP/dITP diphosphohydrolase: rdgB.
5-Hydroxyindoleacetaldehyde <=> Serotonin. Serotonin + H2O + Oxygen <=> 5-Hydroxyindoleacetaldehyde + Ammonia + Hydrogen peroxide (R02908, EC 1.4.3.4). Catalysed by monoamine oxidase: GV829_08260.
Pantetheine <=> Pantetheine 4'-phosphate. ATP + Pantetheine <=> ADP + Pantetheine 4'-phosphate (R02971, EC 2.7.1.33). Catalysed by type III pantothenate kinase: GV829_11060.
Leukotriene B4 <=> Leukotriene A4. Leukotriene A4 + H2O <=> Leukotriene B4 (R03057, EC 3.3.2.6). Catalysed by leukotriene-A4 hydrolase: GV829_13740.
UDP-N-acetylmuramoyl-L-alanine <=> UDP-N-acetylmuramate. ATP + UDP-N-acetylmuramate + L-Alanine <=> ADP + Orthophosphate + UDP-N-acetylmuramoyl-L-alanine (R03193, EC 6.3.2.8). Catalysed by UDP-N-acetylmuramate--alanine ligase: GV829_12930, GV829_13360.
4-Trimethylammoniobutanal <=> 4-Trimethylammoniobutanoate. 4-Trimethylammoniobutanal + NAD+ + H2O <=> 4-Trimethylammoniobutanoate + NADH + H+ (R03283, EC 1.2.1.3). Catalysed by aldehyde dehydrogenase (NAD+): GV829_02460, GV829_04740.
2-Carboxy-2,5-dihydro-5-oxofuran-2-acetate <=> 2-Oxo-2,3-dihydrofuran-5-acetate. 2-Carboxy-2,5-dihydro-5-oxofuran-2-acetate <=> 2-Oxo-2,3-dihydrofuran-5-acetate + CO2 (R03470, EC 4.1.1.44). Catalysed by 4-carboxymuconolactone decarboxylase: GV829_07970.
3'-AMP <=> Adenosine. 3'-AMP + H2O <=> Adenosine + Orthophosphate (R01562, EC 3.1.3.6). Catalysed by 5'/3'-nucleotidase: surE, GV829_09065.
3'-UMP <=> Uridine. 3'-UMP + H2O <=> Uridine + Orthophosphate (R01877, EC 3.1.3.6). Catalysed by 5'/3'-nucleotidase: surE, GV829_09065.
Carbamate <=> Carbamoyl phosphate. ATP + Carbamate <=> ADP + Carbamoyl phosphate (R01395, EC 6.3.5.5). Catalysed by carbamoyl-phosphate synthase large subunit: carB; carbamoyl-phosphate synthase small subunit: carA.
D-Allose 6-phosphate <=> D-Allulose 6-phosphate (R09030, EC 5.3.1.6). Catalysed by ribose 5-phosphate isomerase B: rpiB.
L-Selenocysteine <=> L-Alanine + Hydrogen selenide. L-Selenocysteine + Reduced acceptor <=> Hydrogen selenide + L-Alanine + Acceptor (R03599, EC 4.4.1.16). Catalysed by cysteine desulfurase / selenocysteine lyase: GV829_02575.
Aminoacetone <=> Methylglyoxal. Aminoacetone + H2O + Oxygen <=> Methylglyoxal + Ammonia + Hydrogen peroxide (R02529, EC 1.4.3.4). Catalysed by monoamine oxidase: GV829_08260.
Glutaminyl-tRNA <=> L-Glutamyl-tRNA(Gln). Glutaminyl-tRNA + L-Glutamate + Orthophosphate + ADP <=> L-Glutamyl-tRNA(Gln) + L-Glutamine + ATP + H2O (R03905, EC 6.3.5.7). Catalysed by aspartyl-tRNA(Asn)/glutamyl-tRNA(Gln) amidotransferase subunit A: gatA (GV829_11335); aspartyl-tRNA(Asn)/glutamyl-tRNA(Gln) amidotransferase subunit B: gatB (GV829_11340); aspartyl-tRNA(Asn)/glutamyl-tRNA(Gln) amidotransferase subunit C: gatC (GV829_11330).
3'-CMP <=> Cytidine. 3'-CMP + H2O <=> Cytidine + Orthophosphate (R02370, EC 3.1.3.6). Catalysed by 5'/3'-nucleotidase: surE, GV829_09065.
2-Hydroxyglutarate <=> 2-Hydroxyglutaryl-CoA. Acetyl-CoA + 2-Hydroxyglutarate <=> Acetate + 2-Hydroxyglutaryl-CoA (R04000, EC 2.8.3.12). Catalysed by glutaconate CoA-transferase, subunit B: GV829_01890.
3-Hydroxyisovaleryl-CoA <=> 3-Methylcrotonyl-CoA. 3-Hydroxyisovaleryl-CoA <=> 3-Methylcrotonyl-CoA + H2O (R04137, EC 4.2.1.17). Catalysed by enoyl-CoA hydratase: GV829_01420.
alpha-D-Galactosyl-(1->4)-beta-D-galactosyl-(1->4)-beta-D-glucosyl-(1<->1)-ceramide <=> Lactosylceramide. alpha-D-Galactosyl-(1->4)-beta-D-galactosyl-(1->4)-beta-D-glucosyl-(1<->1)-ceramide + H2O <=> D-Galactose + Lactosylceramide (R03618, EC 3.2.1.22). Catalysed by alpha-galactosidase: GV829_10805.
(2S,3S)-3-Hydroxy-2-methylbutanoyl-CoA <=> 2-Methylbut-2-enoyl-CoA. (2S,3S)-3-Hydroxy-2-methylbutanoyl-CoA <=> 2-Methylbut-2-enoyl-CoA + H2O (R04204, EC 4.2.1.17). Catalysed by enoyl-CoA hydratase: GV829_01420.
2-Methylbut-2-enoyl-CoA <=> (S)-2-Methylbutanoyl-CoA. (S)-2-Methylbutanoyl-CoA + Acceptor <=> 2-Methylbut-2-enoyl-CoA + Reduced acceptor (R03172, EC 1.3.8.7). Catalysed by acyl-CoA dehydrogenase: GV829_01700, GV829_02280, GV829_02845, GV829_03050, GV829_03745, GV829_03755, GV829_03905, GV829_05615, GV829_06730.
4-Hydroxyphenylethanol <=> 4-Hydroxyphenylacetaldehyde. 4-Hydroxyphenylethanol + NAD+ <=> 4-Hydroxyphenylacetaldehyde + NADH + H+ (R04304, EC 1.1.1.90). Catalysed by aryl-alcohol dehydrogenase: GV829_07030.
3-(3-Hydroxyphenyl)propanoic acid <=> 3-(2,3-Dihydroxyphenyl)propanoate. 3-(3-Hydroxyphenyl)propanoic acid + Oxygen + NADH + H+ <=> 3-(2,3-Dihydroxyphenyl)propanoate + H2O + NAD+ (R06786, EC 1.14.13.127). Catalysed by 3-(3-hydroxy-phenyl)propionate hydroxylase: GV829_03705, GV829_09205.
Phenylpropanoate <=> cis-3-(Carboxy-ethyl)-3,5-cyclo-hexadiene-1,2-diol. Phenylpropanoate + Oxygen + NADH + H+ <=> cis-3-(Carboxy-ethyl)-3,5-cyclo-hexadiene-1,2-diol + NAD+ (R06782, EC 1.14.12.19). Catalysed by 3-phenylpropionate/trans-cinnamate dioxygenase ferredoxin reductase component: GV829_12450.
5-Hydroxyindoleacetaldehyde <=> 5-Hydroxyindoleacetate. 5-Hydroxyindoleacetaldehyde + NAD+ + H2O <=> 5-Hydroxyindoleacetate + H+ + NADH (R04903, EC 1.2.1.3). Catalysed by aldehyde dehydrogenase (NAD+): GV829_02460, GV829_04740.
5-Hydroxykynurenamine <=> 4,6-Dihydroxyquinoline. 5-Hydroxykynurenamine + H2O + Oxygen <=> 4,6-Dihydroxyquinoline + Ammonia + Hydrogen peroxide + H2O (R04908, EC 1.4.3.4). Catalysed by monoamine oxidase: GV829_08260.
L-Selenocystathionine <=> Selenohomocysteine. L-Selenocystathionine + H2O <=> Selenohomocysteine + Ammonia + Pyruvate (R04941, EC 4.4.1.13). Catalysed by cysteine-S-conjugate beta-lyase: metC.
Selenohomocysteine <=> L-Selenomethionine. Selenohomocysteine + 5-Methyltetrahydropteroyltri-L-glutamate <=> L-Selenomethionine + Tetrahydropteroyltri-L-glutamate (R09365, EC 2.1.1.13). Catalysed by 5-methyltetrahydrofolate--homocysteine methyltransferase: metH, GV829_01180.
L-Selenomethionine <=> Selenomethionyl-tRNA(Met). ATP + L-Selenomethionine + tRNA(Met) <=> AMP + Diphosphate + Selenomethionyl-tRNA(Met) (R04773, EC 6.1.1.10). Catalysed by methionyl-tRNA synthetase: GV829_12375.
Guanosine 3'-phosphate <=> Guanosine. Guanosine 3'-phosphate + H2O <=> Guanosine + Orthophosphate (R02148, EC 3.1.3.6). Catalysed by 5'/3'-nucleotidase: surE, GV829_09065.
trans-3-Chloroacrylic acid <=> trans-3-Chloroallyl aldehyde. trans-3-Chloroallyl aldehyde + H2O <=> trans-3-Chloroacrylic acid + 2 H+ (R05237, EC 1.2.1.3). Catalysed by aldehyde dehydrogenase (NAD+): GV829_02460, GV829_04740.
trans-3-Chloroallyl aldehyde <=> trans-3-Chloro-2-propene-1-ol. trans-3-Chloro-2-propene-1-ol + NAD+ <=> trans-3-Chloroallyl aldehyde + NADH + H+ (R05233, EC 1.1.1.1). Catalysed by S-(hydroxymethyl)glutathione dehydrogenase / alcohol dehydrogenase: GV829_03760, GV829_12500.
trans-3-Chloro-2-propene-1-ol <=> trans-1,3-Dichloropropene. trans-1,3-Dichloropropene + H2O <=> trans-3-Chloro-2-propene-1-ol + Hydrochloric acid (R05367, EC 3.8.1.5). Catalysed by haloalkane dehalogenase: GV829_06340, GV829_08900.
cis-3-Chloroacrylic acid <=> cis-3-Chloroallyl aldehyde. cis-3-Chloroallyl aldehyde + H2O <=> cis-3-Chloroacrylic acid + 2 H+ (R05238, EC 1.2.1.3). Catalysed by aldehyde dehydrogenase (NAD+): GV829_02460, GV829_04740.
cis-3-Chloroallyl aldehyde <=> cis-3-Chloro-2-propene-1-ol. cis-3-Chloro-2-propene-1-ol + NAD+ <=> cis-3-Chloroallyl aldehyde + NADH + H+ (R05234, EC 1.1.1.1). Catalysed by S-(hydroxymethyl)glutathione dehydrogenase / alcohol dehydrogenase: GV829_03760, GV829_12500.
cis-3-Chloro-2-propene-1-ol <=> cis-1,3-Dichloropropene. cis-1,3-Dichloropropene + H2O <=> cis-3-Chloro-2-propene-1-ol + Hydrochloric acid (R05368, EC 3.8.1.5). Catalysed by haloalkane dehalogenase: GV829_06340, GV829_08900.
Chloroacetic acid <=> Chloroacetaldehyde. Chloroacetaldehyde + NAD+ + H2O <=> Chloroacetic acid + NADH + H+ (R05286, EC 1.2.1.3). Catalysed by aldehyde dehydrogenase (NAD+): GV829_02460, GV829_04740.
2-Chloroethanol <=> 1,2-Dichloroethane. 1,2-Dichloroethane + H2O <=> 2-Chloroethanol + Hydrochloric acid (R05284, EC 3.8.1.5). Catalysed by haloalkane dehalogenase: GV829_06340, GV829_08900.
Chloroacetic acid <=> Glycolate. Chloroacetic acid + H2O <=> Glycolate + Hydrochloric acid (R05287, EC 3.8.1.2). Catalysed by 2-haloacid dehalogenase: GV829_05115.
Adipyl-CoA <=> 5-Carboxy-2-pentenoyl-CoA. Adipyl-CoA + FAD <=> 5-Carboxy-2-pentenoyl-CoA + FADH2 (R06943, EC 1.3.99.-). Catalysed by acyl-CoA dehydrogenase: GV829_02830.
cis-2-Chloro-4-carboxymethylenebut-2-en-1,4-olide <=> 2-Chloromaleylacetate. cis-2-Chloro-4-carboxymethylenebut-2-en-1,4-olide + H2O <=> 2-Chloromaleylacetate (R05511, EC 3.1.1.45). Catalysed by carboxymethylenebutenolidase: GV829_04845, GV829_07545, GV829_13195.
L-Allothreonine <=> Glycine. L-Allothreonine <=> Glycine + Acetaldehyde (R06171, EC 4.1.2.48). Catalysed by threonine aldolase: GV829_07415.
4-Fluoromuconolactone <=> 2-Maleylacetate. 4-Fluoromuconolactone + H2O <=> 2-Maleylacetate + Hydrofluoric acid (R08121, EC 3.1.1.45). Catalysed by carboxymethylenebutenolidase: GV829_04845, GV829_07545, GV829_13195.
Linamarin <=> Acetone cyanohydrin. Linamarin + H2O <=> Acetone cyanohydrin + beta-D-Glucose (R10040, EC 3.2.1.21). Catalysed by beta-glucosidase: GV829_03715, GV829_09160.
L-Allothreonine <=> L-2-Amino-3-oxobutanoic acid. L-Allothreonine + NADP+ <=> L-2-Amino-3-oxobutanoic acid + NADPH + H+ (R10851, EC 1.1.1.381). Catalysed by 3-hydroxy acid dehydrogenase / malonic semialdehyde reductase: GV829_13255.
(S)-2-Aminobutanoate <=> 2-Oxobutanoate. (S)-2-Aminobutanoate + 2-Oxoglutarate <=> 2-Oxobutanoate + L-Glutamate (R10991, EC 2.6.1.42). Catalysed by branched-chain amino acid aminotransferase: GV829_02965, GV829_12215.
(S)-2-Aminobutanoate <=> gamma-L-Glutamyl-L-2-aminobutyrate. ATP + L-Glutamate + (S)-2-Aminobutanoate <=> ADP + Orthophosphate + gamma-L-Glutamyl-L-2-aminobutyrate (R10993, EC 6.3.2.2). Catalysed by glutamate---cysteine ligase: GV829_14010.
gamma-L-Glutamyl-L-2-aminobutyrate <=> Ophthalmate. ATP + gamma-L-Glutamyl-L-2-aminobutyrate + Glycine <=> ADP + Orthophosphate + Ophthalmate (R10994, EC 6.3.2.3). Catalysed by glutathione synthase: gshB.
Acyl-[acyl-carrier protein] <=> Acyl phosphate. Acyl-[acyl-carrier protein] + Orthophosphate <=> Acyl phosphate + Acyl-carrier protein (R12240, EC 2.3.1.274). Catalysed by phosphate acyltransferase: plsX (GV829_07625).
Daidzin <=> Daidzein. Daidzin + H2O <=> Daidzein + beta-D-Glucose (R13051, EC 3.2.1.21). Catalysed by beta-glucosidase: GV829_03715, GV829_09160.
Acyl-[acyl-carrier protein] + Malonyl-[acyl-carrier protein] <=> 3-Oxoacyl-[acyl-carrier protein] + CO2 + Acyl-carrier protein (R02768, EC 2.3.1.179). Catalysed by 3-oxoacyl-[acyl-carrier-protein] synthase II: fabF.
1,3,4,6-Tetrachloro-1,4-cyclohexadiene + H2O <=> 2,4,5-Trichloro-2,5-cyclohexadiene-1-ol + Hydrochloric acid (R05369, EC 3.8.1.5). Catalysed by haloalkane dehalogenase: GV829_06340, GV829_08900.
2,4,5-Trichloro-2,5-cyclohexadiene-1-ol + H2O <=> 2,5-Dichloro-2,5-cyclohexadiene-1,4-diol + Hydrochloric acid (R05370, EC 3.8.1.5). Catalysed by haloalkane dehalogenase: GV829_06340, GV829_08900.

[Other genes on the map]
ccoN (GV829_00095): cytochrome-c oxidase, cbb3-type subunit I [K00404; EC 7.1.1.9]
ccoO (GV829_00090): cytochrome-c oxidase, cbb3-type subunit II [K00405]
ccoP (GV829_00080): cytochrome-c oxidase, cbb3-type subunit III [K00406]
GV829_00085: cbb3-type cytochrome c oxidase subunit 3 [K00407]
petA (GV829_08760): ubiquinol-cytochrome c reductase iron-sulfur subunit [K00411; EC 7.1.1.8]
GV829_08765: cytochrome b [K00412]
GV829_08770: cytochrome c1 [K00413]
cydX (GV829_00815): cytochrome bd-I oxidase subunit CydX [K00424; EC 7.1.1.7]
GV829_01955: SnoaL-like domain-containing protein [K01822; EC 5.3.3.1]
GV829_10705: F0F1 ATP synthase subunit A [K02108]
GV829_10715: ATPase [K02109]
GV829_10720: F0F1 ATP synthase subunit B [K02109]
GV829_10710: F0F1 ATP synthase subunit C [K02110]
GV829_13205: F0F1 ATP synthase subunit alpha [K02111; EC 7.1.2.2, 7.2.2.1]
atpD (GV829_13215): F0F1 ATP synthase subunit beta [K02112; EC 7.1.2.2, 7.2.2.1]
GV829_13200: F0F1 ATP synthase subunit delta [K02113]
GV829_13220: ATP synthase F1 subunit epsilon [K02114]
GV829_13210: F0F1 ATP synthase subunit gamma [K02115]
GV829_03135: cytochrome c oxidase assembly protein [K02258]
ctaD (GV829_03150): cytochrome c oxidase subunit I [K02274; EC 7.1.1.9]
coxB (GV829_03155): cytochrome c oxidase subunit II [K02275; EC 7.1.1.9]
GV829_03130: cytochrome c oxidase subunit 3 [K02276; EC 7.1.1.9]
GV829_13395: penicillin-binding protein 2 [K03587; EC 3.4.16.4]
mtgA (GV829_11375): monofunctional biosynthetic peptidoglycan transglycosylase [K03814; EC 2.4.99.28]
GV829_04325: PBP1A family penicillin-binding protein [K05366; EC 2.4.99.28, 3.4.16.4]
GV829_04955: PBP1A family penicillin-binding protein [K05366; EC 2.4.99.28, 3.4.16.4]
GV829_06985: penicillin-binding protein [K05366; EC 2.4.99.28, 3.4.16.4]
mrdA (GV829_11150): penicillin-binding protein 2 [K05515; EC 3.4.16.4]
GV829_07750: D-alanyl-D-alanine carboxypeptidase family protein [K07260; EC 3.4.17.14]
GV829_03665: cytochrome c family protein [K08738]
GV829_05550: cytochrome c family protein [K08738]
GV829_06295: cytochrome c family protein [K08738]
GV829_04300: alpha-glucosidase [K15922; EC 3.2.1.199]
GV829_04315: LLM class flavin-dependent oxidoreductase [K26058; EC 1.14.14.181]

[Modules complete in this genome]
Valine/isoleucine biosynthesis, pyruvate => valine / 2-oxobutanoate => isoleucine (M00019)
Serine biosynthesis, glycerate-3P => serine (M00020)
Cysteine biosynthesis, serine => cysteine (M00021)
Shikimate pathway, phosphoenolpyruvate + erythrose-4P => chorismate (M00022)
Tryptophan biosynthesis, chorismate => tryptophan (M00023)
Tetrahydrofolate biosynthesis, GTP => THF (M00126)
Histidine biosynthesis, PRPP => histidine (M00026)
Ornithine biosynthesis, glutamate => ornithine (M00028)
De novo purine biosynthesis, PRPP + glutamine => IMP (M00048)
Adenine ribonucleotide biosynthesis, IMP => ADP,ATP (M00049)
Guanine ribonucleotide biosynthesis, IMP => GDP,GTP (M00050)
Pyrimidine ribonucleotide biosynthesis, UMP => UDP/UTP,CDP/CTP (M00052)
Cytochrome c oxidase, cbb3-type (M00156)
Deoxyribonucleotide biosynthesis, ADP/GDP/CDP/UDP => dATP/dGTP/dCTP/dUTP (M00053)
beta-Oxidation, acyl-CoA synthesis (M00086)
Cytochrome bd ubiquinol oxidase (M00153)
NADH:quinone oxidoreductase, prokaryotes (M00144)
Succinate dehydrogenase, prokaryotes (M00149)
Citrate cycle, first carbon oxidation, oxaloacetate => 2-oxoglutarate (M00010)
Citrate cycle, second carbon oxidation, 2-oxoglutarate => oxaloacetate (M00011)
Glyoxylate cycle (M00012)
Glycolysis, core module involving three-carbon compounds (M00002)
Gluconeogenesis, oxaloacetate => fructose-6P (M00003)
PRPP biosynthesis, ribose-5P => PRPP (M00005)
NAD biosynthesis, aspartate => quinolinate => NAD (M00115)
Glutathione biosynthesis, glutamate => glutathione (M00118)
Pentose phosphate pathway, non-oxidative phase, fructose-6P => ribose-5P (M00007)
Citrate cycle (TCA cycle, Krebs cycle) (M00009)
Proline biosynthesis, glutamate => proline (M00015)
Lysine biosynthesis, succinyl-DAP pathway, aspartate => lysine (M00016)
Threonine biosynthesis, aspartate => homoserine => threonine (M00018)
Coenzyme A biosynthesis, pantothenate => CoA (M00120)
Lycopene biosynthesis, geranylgeranyl-PP => lycopene (M00097)
Propanoyl-CoA metabolism, propanoyl-CoA => succinyl-CoA (M00741)
Cytochrome bc1 complex respiratory unit (M00151)
Cytochrome c oxidase, prokaryotes (M00155)
UDP-Glc biosynthesis, Glc => UDP-Glc (M00549)
Glycine cleavage system (M00621)
UDP-Gal biosynthesis, Gal => UDP-Gal (M00554)
Isoleucine biosynthesis, threonine => 2-oxobutanoate => isoleucine (M00570)
F-type ATPase, prokaryotes and chloroplasts (M00157)
Leucine biosynthesis, 2-oxoisovalerate => 2-oxoisocaproate (M00432)
Fatty acid biosynthesis, initiation (M00082)
Fatty acid biosynthesis, elongation (M00083)
CAM (Crassulacean acid metabolism), dark (M00168)
Pyruvate oxidation, pyruvate => acetyl-CoA (M00307)
beta-Oxidation (M00087)
Phosphatidylethanolamine (PE) biosynthesis, PA => PS => PE (M00093)
CAM (Crassulacean acid metabolism), light (M00169)
Arginine biosynthesis, ornithine => arginine (M00844)
dTDP-L-Rha biosynthesis, Glc-1P => dTDP-L-Rha (M00793)
Lipoic acid biosynthesis, plants and bacteria, octanoyl-ACP => dihydrolipoyl-E2/H (M00881)
Pyrimidine deoxyribonucleotide biosynthesis, UDP => dTTP (M00938)
Proline degradation, proline => glutamate (M00970)
UDP-GlcNAc biosynthesis, prokaryotes, Fru-6P => UDP-GlcNAc (M00909)
UDP-MurNAc biosynthesis, Fru-6P => UDP-MurNAc (M00995)
UDP-GlcA/GalA biosynthesis, UDP-Glc => UDP-GlcA => UDP-GalA (M00999)
UDP-ManNAcA biosynthesis, UDP-GlcNAc => UDP-ManNAcA (M01014)
CMP-Leg5Ac7Ac biosynthesis, UDP-BacNAc4NAc => CMP-Leg5Ac7Ac (M01011)
Zeaxanthin biosynthesis, lycopene => beta-carotene => zeaxanthin (M01045)
GDP-Man biosynthesis, Fru-6P => GDP-Man (M01000)

[Related pathways]
Glycolysis / Gluconeogenesis; Citrate cycle (TCA cycle); Pentose phosphate pathway; Pentose and glucuronate interconversions; Fructose and mannose metabolism; Galactose metabolism; Ascorbate and aldarate metabolism; Fatty acid biosynthesis; Fatty acid degradation; Steroid biosynthesis; Secondary bile acid biosynthesis; Ubiquinone and other terpenoid-quinone biosynthesis; Oxidative phosphorylation; Arginine biosynthesis; Purine metabolism; Pyrimidine metabolism; Alanine, aspartate and glutamate metabolism; Glycine, serine and threonine metabolism; Monobactam biosynthesis; Cysteine and methionine metabolism; Valine, leucine and isoleucine degradation; Valine, leucine and isoleucine biosynthesis; Lysine biosynthesis; Lysine degradation; Arginine and proline metabolism; Carbapenem biosynthesis; Histidine metabolism; Tyrosine metabolism; Phenylalanine metabolism; Chlorocyclohexane and chlorobenzene degradation; Benzoate degradation; Fluorobenzoate degradation; Tryptophan metabolism; Phenylalanine, tyrosine and tryptophan biosynthesis; Novobiocin biosynthesis; beta-Alanine metabolism; Taurine and hypotaurine metabolism; Selenocompound metabolism; Cyanoamino acid metabolism; D-Amino acid metabolism; Glutathione metabolism; Starch and sucrose metabolism; Amino sugar and nucleotide sugar metabolism; Streptomycin biosynthesis; Polyketide sugar unit biosynthesis; Acarbose and validamycin biosynthesis; O-Antigen nucleotide sugar biosynthesis; Exopolysaccharide biosynthesis; Peptidoglycan biosynthesis; Teichoic acid biosynthesis; Glycerolipid metabolism; Inositol phosphate metabolism; Glycerophospholipid metabolism; Sphingolipid metabolism; Pyruvate metabolism; Dioxin degradation; Xylene degradation; Toluene degradation; Chloroalkane and chloroalkene degradation; Naphthalene degradation; Aminobenzoate degradation; Glyoxylate and dicarboxylate metabolism; Nitrotoluene degradation; Propanoate metabolism; Styrene degradation; Butanoate metabolism; C5-Branched dibasic acid metabolism; One carbon pool by folate; Methane metabolism; Carbon fixation by Calvin cycle; Other carbon fixation pathways; Thiamine metabolism; Riboflavin metabolism; Vitamin B6 metabolism; Nicotinate and nicotinamide metabolism; Pantothenate and CoA biosynthesis; Biotin metabolism; Lipoic acid metabolism; Folate biosynthesis; Porphyrin metabolism; Terpenoid backbone biosynthesis; Limonene degradation; Carotenoid biosynthesis; Pinene, camphor and geraniol degradation; Nitrogen metabolism; Sulfur metabolism; Caprolactam degradation; Degradation of flavonoids; Steroid degradation; Biosynthesis of various plant secondary metabolites; Biosynthesis of unsaturated fatty acids; Biosynthesis of enediyne antibiotics
